One subsystem of iCre1355_mixo (FarukEfe/McMasterU-iGEM-2025-Modelling), a genome-scale metabolic model of Chlamydomonas reinhardtii: 3 reactions and 6 genes.

1. aspartate aminotransferase, chloroplast, EC 2.6.1.1
   2-Oxoglutarate + L-Aspartate <-> L-Glutamate + Oxaloacetate  (chloroplast)
   Genes: Cre02.g097900.t1.2 or Cre09.g387726.t1.1 or Cre02.g147302.t1.1

2. alanine---glyoxylate aminotransferase
   L-Alanine + Glyoxylate -> Pyruvate + Glycine  (mitochondria)
   Genes: Cre03.g182800.t1.1 or Cre16.g650650.t1.1 or Cre06.g294650.t1.2

3. alanine---glyoxylate aminotransferase, glyoxysome
   L-Alanine + Glyoxylate -> Pyruvate + Glycine  (glyoxysome)
   Genes: Cre03.g182800.t1.1 or Cre16.g650650.t1.1 or Cre06.g294650.t1.2

Genes: Cre02.g097900.t1.2, Cre09.g387726.t1.1, Cre02.g147302.t1.1, Cre03.g182800.t1.1, Cre16.g650650.t1.1, Cre06.g294650.t1.2

Subsystem: Alanine and aspartate metabolism;Glycine, serine and threonine metabolism